Cardiolipin Biosynthesis CL(20:2(11Z,14Z)/18:0/18:0/20:5(5Z,8Z,11Z,14Z,17Z)) (SMP0693909)

Organism: Rattus norvegicus
Category: Metabolite Pathway / Metabolic
Propagated by homology from SMP0238202

Description:
Cardiolipin (CL) is an important component of the inner mitochondrial membrane where it constitutes about 20% of the total lipid composition. It is essential for the optimal function of numerous enzymes that are involved in mitochondrial energy metabolism (Wikipedia). Cardiolipin biosynthesis occurs mainly in the mitochondria, but there also exists an alternative synthesis route for CDP-diacylglycerol that takes place in the endoplasmic reticulum. This second route may supplement this pathway. All membrane-localized enzymes are coloured dark green in the image. First, dihydroxyacetone phosphate (or glycerone phosphate) from glycolysis is used by the cytosolic enzyme glycerol-3-phosphate dehydrogenase [NAD(+)] to synthesize sn-glycerol 3-phosphate. Second, the mitochondrial outer membrane enzyme glycerol-3-phosphate acyltransferase esterifies an acyl-group to the sn-1 position of sn-glycerol 3-phosphate to form 1-acyl-sn-glycerol 3-phosphate (lysophosphatidic acid or LPA). Third, the enzyme 1-acyl-sn-glycerol-3-phosphate acyltransferase converts LPA into phosphatidic acid (PA or 1,2-diacyl-sn-glycerol 3-phosphate) by esterifying an acyl-group to the sn-2 position of the glycerol backbone. PA is then transferred to the inner mitochondrial membrane to continue cardiolipin synthesis. Fourth, magnesium-dependent phosphatidate cytidylyltransferase catalyzes the conversion of PA into CDP-diacylglycerol. Fifth, CDP-diacylglycerol--glycerol-3-phosphate 3-phosphatidyltransferase synthesizes phosphatidylglycerophosphate (PGP). Sixth, phosphatidylglycerophosphatase and protein-tyrosine phosphatase dephosphorylates PGP to form phosphatidylglycerol (PG). Last, cardiolipin synthase catalyzes the synthesis of cardiolipin by transferring a phosphatidyl group from a second CDP-diacylglycerol to PG. It requires a divalent metal cation cofactor.

References:
PMID 15057822, PMID 22673903, PMID 15489334, PMID 15632090